One subsystem of AGORA2 Acinetobacter baumannii NIPH 1362, a genome-scale metabolic model of Acinetobacter baumannii NIPH 1362, version 2.01: 305 reactions (part 1 of 2).

1. 2-Hydroxyphenylacetate diffusion extracellular to periplasm
   2-Hydroxyphenylacetate [extracellular space] <=> 2-Hydroxyphenylacetate [periplasm]

2. 2-Hydroxyphenylacetate transport in via proton symport reversible, periplasmatic
   2-Hydroxyphenylacetate [periplasm] + H+ [periplasm] <=> 2-Hydroxyphenylacetate [cytosol] + H+ [cytosol]

3. 4-Aminobutanoate diffusion extracellular to periplasm
   4-Aminobutanoate [extracellular space] <=> 4-Aminobutanoate [periplasm]

4. Transport of 4-Aminobutyrate  via Proton Symport, Reversible, periplasmatic
   4-Aminobutanoate [periplasm] + H+ [periplasm] <=> 4-Aminobutanoate [cytosol] + H+ [cytosol]

5. 4-hydroxyphenylacetate diffusion extracellular to periplasm
   4-hydroxyphenylacetate [extracellular space] <=> 4-hydroxyphenylacetate [periplasm]

6. hydroxyphenylacetate transport in via proton symporter, periplasmatic
   4-hydroxyphenylacetate [periplasm] + H+ [periplasm] <=> 4-hydroxyphenylacetate [cytosol] + H+ [cytosol]

7. 7-Aminoclonazepam diffusion extracellular to periplasm
   7-Aminoclonazepam [extracellular space] <=> 7-Aminoclonazepam [periplasm]

8. 7-Aminoclonazepam transport, reversible, hypothetical reaction, periplasmatic
   7-Aminoclonazepam [periplasm] <=> 7-Aminoclonazepam [cytosol]

9. acetoacetate diffusion extracellular to periplasm
   Acetoacetate [extracellular space] <=> Acetoacetate [periplasm]

10. Acetoacetate Transport via Proton Symport, periplasmatic
   Acetoacetate [periplasm] + H+ [periplasm] <=> Acetoacetate [cytosol] + H+ [cytosol]

11. acetaldehyde diffusion extracellular to periplasm
   Acetaldehyde [extracellular space] <=> Acetaldehyde [periplasm]

12. Acetaldehyde Reversible Transport, periplasmatic
   Acetaldehyde [periplasm] <=> Acetaldehyde [cytosol]

13. N-acetyl-D-glucosamine diffusion extracellular to periplasm
   N-acetyl-D-glucosamine [extracellular space] <=> N-acetyl-D-glucosamine [periplasm]

14. N-Acetyl-D-glucosamine transport via PEP:Pyr PTS, periplasmatic
   N-acetyl-D-glucosamine [periplasm] + Phosphoenolpyruvate [cytosol] => N-acetyl-D-glucosamine 6-phosphate(2-) [cytosol] + Pyruvate [cytosol]

15. acetate diffusion extracellular to periplasm
   Acetate [extracellular space] <=> Acetate [periplasm]

16. acetate transporter, periplasmatic
   Acetate [periplasm] <=> Acetate [cytosol]

17. Adenine diffusion extracellular to periplasm
   Adenine [extracellular space] <=> Adenine [periplasm]

18. Adenosylcobalamin diffusion extracellular to periplasm
   Adenosylcobalamin [extracellular space] <=> Adenosylcobalamin [periplasm]

19. Adenosylcobalamin transport via ABC system, periplasmatic
   Adenosylcobalamin [periplasm] + ATP [cytosol] + H2O [cytosol] => Adenosylcobalamin [cytosol] + ADP [cytosol] + H+ [cytosol] + phosphate [cytosol]

20. 2-Oxoglutarate diffusion extracellular to periplasm
   2-Oxoglutarate [extracellular space] <=> 2-Oxoglutarate [periplasm]

21. 2-oxoglutarate reversible transport via symport, periplasmatic
   2-Oxoglutarate [periplasm] + H+ [periplasm] <=> 2-Oxoglutarate [cytosol] + H+ [cytosol]

22. L-alanyl-L-aspartate diffusion extracellular to periplasm
   L-alanyl-L-aspartate [extracellular space] <=> L-alanyl-L-aspartate [periplasm]

23. L-alanyl-L-aspartate transport via ABC system, periplasmatic
   L-alanyl-L-aspartate [periplasm] + ATP [cytosol] + H2O [cytosol] => ADP [cytosol] + L-alanyl-L-aspartate [cytosol] + H+ [cytosol] + phosphate [cytosol]

24. L-alanyl-L-glutamine diffusion extracellular to periplasm
   L-alanyl-L-glutamine [extracellular space] <=> L-alanyl-L-glutamine [periplasm]

25. L-alanyl-L-glutamine transport via ABC system, periplasmatic
   L-alanyl-L-glutamine [periplasm] + ATP [cytosol] + H2O [cytosol] => ADP [cytosol] + L-alanyl-L-glutamine [cytosol] + H+ [cytosol] + phosphate [cytosol]

26. L-alanyl-L-glutamate diffusion extracellular to periplasm
   L-alanyl-L-glutamate [extracellular space] <=> L-alanyl-L-glutamate [periplasm]

27. L-alanyl-L-glutamate transport via ABC system, periplasmatic
   L-alanyl-L-glutamate [periplasm] + ATP [cytosol] + H2O [cytosol] => ADP [cytosol] + L-alanyl-L-glutamate [cytosol] + H+ [cytosol] + phosphate [cytosol]

28. L-alanylglycine diffusion extracellular to periplasm
   L-alanylglycine [extracellular space] <=> L-alanylglycine [periplasm]

29. L-alanylglycine transport via ABC system, periplasmatic
   L-alanylglycine [periplasm] + ATP [cytosol] + H2O [cytosol] => ADP [cytosol] + L-alanylglycine [cytosol] + H+ [cytosol] + phosphate [cytosol]

30. L-alanyl-L-histidine diffusion extracellular to periplasm
   L-alanyl-L-histidine [extracellular space] <=> L-alanyl-L-histidine [periplasm]

31. L-alanyl-L-histidine transport via ABC system, periplasmatic
   L-alanyl-L-histidine [periplasm] + ATP [cytosol] + H2O [cytosol] => ADP [cytosol] + L-alanyl-L-histidine [cytosol] + H+ [cytosol] + phosphate [cytosol]

32. L-alanyl-L-leucine diffusion extracellular to periplasm
   L-alanyl-L-leucine [extracellular space] <=> L-alanyl-L-leucine [periplasm]

33. L-alanyl-L-leucine transport via ABC system, periplasmatic
   L-alanyl-L-leucine [periplasm] + ATP [cytosol] + H2O [cytosol] => ADP [cytosol] + L-alanyl-L-leucine [cytosol] + H+ [cytosol] + phosphate [cytosol]

34. L-alanyl-L-threonine diffusion extracellular to periplasm
   L-alanyl-L-threonine [extracellular space] <=> L-alanyl-L-threonine [periplasm]

35. L-alanyl-L-threonine transport via ABC system, periplasmatic
   L-alanyl-L-threonine [periplasm] + ATP [cytosol] + H2O [cytosol] => ADP [cytosol] + L-alanyl-L-threonine [cytosol] + H+ [cytosol] + phosphate [cytosol]

36. D-alanine diffusion extracellular to periplasm
   D-alanine [extracellular space] <=> D-alanine [periplasm]

37. D-Alanine Transport via Proton Symport, periplasmatic
   D-alanine [periplasm] + H+ [periplasm] <=> D-alanine [cytosol] + H+ [cytosol]

38. L-alanine diffusion extracellular to periplasm
   L-alanine [extracellular space] <=> L-alanine [periplasm]

39. Transport of Alanine via Pat4, periplasmatic
   L-alanine [periplasm] <=> L-alanine [cytosol]

40. L-alanine transport in via proton symport, periplasmatic
   L-alanine [periplasm] + H+ [periplasm] => L-alanine [cytosol] + H+ [cytosol]

41. Alanine-Sodium Symporter, periplasmatic
   L-alanine [periplasm] + Sodium [periplasm] => L-alanine [cytosol] + Sodium [cytosol]

42. Allantoin diffusion extracellular to periplasm
   Allantoin [extracellular space] <=> Allantoin [periplasm]

43. Allatoin transport in via proton symport, periplasmatic
   Allantoin [periplasm] + H+ [periplasm] <=> Allantoin [cytosol] + H+ [cytosol]

44. 7-Amino Nitrozepam diffusion extracellular to periplasm
   7-Amino Nitrozepam [extracellular space] <=> 7-Amino Nitrozepam [periplasm]

45. 7-Amino Nitrozepam transport, reversible, hypothetical reaction, periplasmatic
   7-Amino Nitrozepam [periplasm] <=> 7-Amino Nitrozepam [cytosol]

46. Arbutin diffusion extracellular to periplasm
   Arbutin [extracellular space] <=> Arbutin [periplasm]

47. arbutin transport via PEP:Pyr PTS, periplasmatic
   Arbutin [periplasm] + Phosphoenolpyruvate [cytosol] => Arbutin 6-phosphate [cytosol] + Pyruvate [cytosol]

48. L-arginine diffusion extracellular to periplasm
   L-arginine [extracellular space] <=> L-arginine [periplasm]

49. L arginine transport in via proton symport, periplasmatic
   L-arginine [periplasm] + H+ [periplasm] => L-arginine [cytosol] + H+ [cytosol]

50. Y+Lat2 Utilized Transport, periplasmatic
   L-arginine [periplasm] + Ornithine [cytosol] <=> L-arginine [cytosol] + Ornithine [periplasm]

51. ornithine transport via ABC system, periplasmatic, EC 3.6.3.21
   ATP [cytosol] + H2O [cytosol] + Ornithine [periplasm] => ADP [cytosol] + H+ [cytosol] + Ornithine [cytosol] + phosphate [cytosol]

52. Ornithine diffusion extracellular to periplasm
   Ornithine [extracellular space] <=> Ornithine [periplasm]

53. L-aspartate diffusion extracellular to periplasm
   L-aspartate [extracellular space] <=> L-aspartate [periplasm]

54. L-aspartate transport via ABC system, periplasmatic, EC 3.6.3.21
   L-aspartate [periplasm] + ATP [cytosol] + H2O [cytosol] => ADP [cytosol] + L-aspartate [cytosol] + H+ [cytosol] + phosphate [cytosol]

55. L-aspartate reversible transport via proton symport, periplasmatic
   L-aspartate [periplasm] + H+ [periplasm] <=> L-aspartate [cytosol] + H+ [cytosol]

56. Aspartate transport via proton symport (2 H) irreversible, periplasmatic
   L-aspartate [periplasm] + 2 H+ [periplasm] => L-aspartate [cytosol] + 2 H+ [cytosol]

57. (R)-3-hydroxybutyrate diffusion extracellular to periplasm
   (R)-3-hydroxybutyrate [extracellular space] <=> (R)-3-hydroxybutyrate [periplasm]

58. Transport of (R)-3-hydroxybutanoate [extraorganism-cytosol](passive), periplasmatic
   (R)-3-hydroxybutyrate [periplasm] <=> (R)-3-hydroxybutyrate [cytosol]

59. butanesulfonate diffusion extracellular to periplasm
   butanesulfonate [extracellular space] <=> butanesulfonate [periplasm]

60. butanesulfonate transport via ABC system, periplasmatic
   ATP [cytosol] + butanesulfonate [periplasm] + H2O [cytosol] => ADP [cytosol] + butanesulfonate [cytosol] + H+ [cytosol] + phosphate [cytosol]

61. butyrate diffusion extracellular to periplasm
   Butyrate [extracellular space] <=> Butyrate [periplasm]

62. Butyrate Transport via Proton Symport, Reversible, periplasmatic
   Butyrate [periplasm] + H+ [periplasm] <=> Butyrate [cytosol] + H+ [cytosol]

63. calcium(2+) diffusion extracellular to periplasm, EC 3.6.3.8
   calcium(2+) [extracellular space] <=> calcium(2+) [periplasm]

64. Calcium transport via proton antiport, irreversible, periplasmatic
   calcium(2+) [periplasm] + H+ [cytosol] => calcium(2+) [cytosol] + H+ [periplasm]

65. Cob(I)alamin diffusion extracellular to periplasm
   Cob(I)alamin [extracellular space] <=> Cob(I)alamin [periplasm]

66. Cob(1)alamin transport via ABC system, periplasmatic, EC 3.6.3.33
   ATP [cytosol] + Cob(I)alamin [periplasm] + H2O [cytosol] => ADP [cytosol] + Cob(I)alamin [cytosol] + H+ [cytosol] + phosphate [cytosol]

67. Cob(II)alamin diffusion extracellular to periplasm
   Cob(II)alamin [extracellular space] <=> Cob(II)alamin [periplasm]

68. Cob(II)alamin transport via ABC system, periplasmatic
   ATP [cytosol] + Cob(II)alamin [periplasm] + H2O [cytosol] => ADP [cytosol] + Cob(II)alamin [cytosol] + H+ [cytosol] + phosphate [cytosol]

69. cadmium transport out via ABC system, periplasmatic
   ATP [cytosol] + Cadmium [cytosol] + H2O [cytosol] => ADP [cytosol] + Cadmium [periplasm] + H+ [cytosol] + phosphate [cytosol]

70. cadmium transport out via antiport, reversible, periplasmatic
   Cadmium [cytosol] + H+ [periplasm] + potassium [periplasm] <=> Cadmium [periplasm] + H+ [cytosol] + potassium [cytosol]

71. Cadmium diffusion extracellular to periplasm
   Cadmium [extracellular space] <=> Cadmium [periplasm]

72. potassium transport via uniport reversible (facilitated diffusion), periplasmatic
   potassium [periplasm] <=> potassium [cytosol]

73. potassium proton antiporter irreversible, periplasmatic
   H+ [periplasm] + potassium [cytosol] => H+ [cytosol] + potassium [periplasm]

74. potassium diffusion extracellular to periplasm
   potassium [extracellular space] <=> potassium [periplasm]

75. ZN2t4, periplasmatic
   H+ [periplasm] + potassium [periplasm] + Zinc [cytosol] <=> H+ [cytosol] + potassium [cytosol] + Zinc [periplasm]

76. Zinc diffusion extracellular to periplasm
   Zinc [extracellular space] <=> Zinc [periplasm]

77. zinc transport via ABC system, periplasmatic, EC 3.6.3.5
   ATP [cytosol] + H2O [cytosol] + Zinc [periplasm] => ADP [cytosol] + H+ [cytosol] + phosphate [cytosol] + Zinc [cytosol]

78. L-cysteinylglycine diffusion extracellular to periplasm
   L-cysteinylglycine [extracellular space] <=> L-cysteinylglycine [periplasm]

79. L-cysteinylglycine transport via ABC system, periplasmatic
   ATP [cytosol] + L-cysteinylglycine [periplasm] + H2O [cytosol] => ADP [cytosol] + L-cysteinylglycine [cytosol] + H+ [cytosol] + phosphate [cytosol]

80. Chloramphenicol diffusion extracellular to periplasm
   Chloramphenicol [extracellular space] <=> Chloramphenicol [periplasm]

81. Chloramphenicol transport, reversible, hypothetical reaction, periplasmatic
   Chloramphenicol [periplasm] <=> Chloramphenicol [cytosol]

82. Choline diffusion extracellular to periplasm
   Choline [extracellular space] <=> Choline [periplasm]

83. choline transport via proton symport, reversible, periplasmatic
   Choline [periplasm] + H+ [periplasm] <=> Choline [cytosol] + H+ [cytosol]

84. Citrate diffusion extracellular to periplasm
   Citrate [extracellular space] <=> Citrate [periplasm]

85. iron (III) dicitrate transport via ABC system, periplasmatic
   ATP [cytosol] + 2 Citrate [periplasm] + Fe3+ [periplasm] + H2O [cytosol] => ADP [cytosol] + 2 Citrate [cytosol] + Fe3+ [cytosol] + H+ [cytosol] + phosphate [cytosol]

86. Chloride diffusion extracellular to periplasm
   Chloride [extracellular space] <=> Chloride [periplasm]

87. Major Facilitator(MFS) TCDB:2.A.1.14.6, periplasmatic
   Chloride [periplasm] <=> Chloride [cytosol]

88. carbon dioxide diffusion extracellular to periplasm
   CO2 [extracellular space] <=> CO2 [periplasm]

89. CO2 Transporter via Diffusion, periplasmatic
   CO2 [periplasm] <=> CO2 [cytosol]

90. Co2+ diffusion extracellular to periplasm
   Co2+ [extracellular space] <=> Co2+ [periplasm]

91. cobalt transport in/out via permease (no H+), periplasmatic
   Co2+ [cytosol] <=> Co2+ [periplasm]

92. cytosine diffusion extracellular to periplasm
   cytosine [extracellular space] <=> cytosine [periplasm]

93. cytosine transport in via proton symport, periplasmatic
   cytosine [periplasm] + H+ [periplasm] => cytosine [cytosol] + H+ [cytosol]

94. Cu2+ diffusion extracellular to periplasm
   Cu2+ [extracellular space] <=> Cu2+ [periplasm]

95. Copper transport via ABC system, periplasmatic
   ATP [cytosol] + Cu2+ [periplasm] + H2O [cytosol] => ADP [cytosol] + Cu2+ [cytosol] + H+ [cytosol] + phosphate [cytosol]

96. Copper export via ATPase, periplasmatic
   ATP [cytosol] + Cu2+ [cytosol] + H2O [cytosol] => ADP [cytosol] + Cu2+ [periplasm] + H+ [cytosol] + phosphate [cytosol]

97. Cyanate diffusion extracellular to periplasm
   Cyanate [extracellular space] <=> Cyanate [periplasm]

98. Cyanate transport via proton symport, periplasmatic
   Cyanate [periplasm] + H+ [periplasm] => Cyanate [cytosol] + H+ [cytosol]

99. Clonazepam diffusion extracellular to periplasm
   Clonazepam [extracellular space] <=> Clonazepam [periplasm]

100. Clonazepam transport, reversible, hypothetical reaction, periplasmatic
   Clonazepam [periplasm] <=> Clonazepam [cytosol]

101. ethanesulfonate diffusion extracellular to periplasm
   ethanesulfonate [extracellular space] <=> ethanesulfonate [periplasm]

102. ethanesulfonate transport via ABC system, periplasmatic
   ATP [cytosol] + ethanesulfonate [periplasm] + H2O [cytosol] => ADP [cytosol] + ethanesulfonate [cytosol] + H+ [cytosol] + phosphate [cytosol]

103. ethanol diffusion extracellular to periplasm
   Ethanol [extracellular space] <=> Ethanol [periplasm]

104. ethanol reversible transport via proton symport, periplasmatic
   Ethanol [periplasm] + H+ [periplasm] <=> Ethanol [cytosol] + H+ [cytosol]

105. Fe2+ diffusion extracellular to periplasm
   Fe2+ [extracellular space] <=> Fe2+ [periplasm]

106. iron (II) transport via ABC system, periplasmatic
   ATP [cytosol] + Fe2+ [periplasm] + H2O [cytosol] => ADP [cytosol] + Fe2+ [cytosol] + H+ [cytosol] + phosphate [cytosol]

107. Fe3+ diffusion extracellular to periplasm
   Fe3+ [extracellular space] <=> Fe3+ [periplasm]

108. iron (III) transport via ABC system, periplasmatic, EC 3.6.3.30
   ATP [cytosol] + Fe3+ [periplasm] + H2O [cytosol] => ADP [cytosol] + Fe3+ [cytosol] + H+ [cytosol] + phosphate [cytosol]

109. Ferrichrome diffusion extracellular to periplasm
   Ferrichrome [extracellular space] <=> Ferrichrome [periplasm]

110. Ferrichrome transport via ABC module, periplasmatic, EC 3.6.3.34
   ATP [cytosol] + Ferrichrome [periplasm] + H2O [cytosol] => ADP [cytosol] + Ferrichrome [cytosol] + H+ [cytosol] + phosphate [cytosol]

111. D-Fructose diffusion extracellular to periplasm
   D-Fructose [extracellular space] <=> D-Fructose [periplasm]

112. D-fructose transport via PEP:Pyr PTS, periplasmatic
   D-Fructose [periplasm] + Phosphoenolpyruvate [cytosol] => D-Fructose 1-phosphate [cytosol] + Pyruvate [cytosol]

113. Fumarate diffusion extracellular to periplasm
   Fumarate [extracellular space] <=> Fumarate [periplasm]

114. Fumarate transport via proton symport (2 H), periplasmatic
   Fumarate [periplasm] + 2 H+ [periplasm] => Fumarate [cytosol] + 2 H+ [cytosol]

115. Fumarate transport via diffusion, periplasmatic
   Fumarate [cytosol] <=> Fumarate [periplasm]

116. D-Galactonate diffusion extracellular to periplasm
   D-Galactonate [extracellular space] <=> D-Galactonate [periplasm]

117. D-galactonate transport via proton symport, reversible, periplasmatic
   D-Galactonate [periplasm] + H+ [periplasm] <=> D-Galactonate [cytosol] + H+ [cytosol]

118. galactitol diffusion extracellular to periplasm
   galactitol [extracellular space] <=> galactitol [periplasm]

119. Galactitol transport via PEP:Pyr PTS, periplasmatic
   galactitol [periplasm] + Phosphoenolpyruvate [cytosol] => Galactitol 1-phosphate [cytosol] + Pyruvate [cytosol]

120. D-Glucosamine diffusion extracellular to periplasm
   D-Glucosamine [extracellular space] <=> D-Glucosamine [periplasm]

121. D-glucosamine transport via PEP:Pyr PTS, periplasmatic
   D-Glucosamine [periplasm] + Phosphoenolpyruvate [cytosol] => D-Glucosamine 6-phosphate [cytosol] + Pyruvate [cytosol]

122. glycolaldehyde diffusion extracellular to periplasm
   glycolaldehyde [extracellular space] <=> glycolaldehyde [periplasm]

123. Glycoaldehydye reversible transport, periplasmatic
   glycolaldehyde [periplasm] <=> glycolaldehyde [cytosol]

124. D-gluconate diffusion extracellular to periplasm
   D-gluconate [extracellular space] <=> D-gluconate [periplasm]

125. D-glucose diffusion extracellular to periplasm
   D-glucose [extracellular space] <=> D-glucose [periplasm]

126. D-glucose transport via PEP:Pyr PTS, periplasmatic
   D-glucose [periplasm] + Phosphoenolpyruvate [cytosol] => D-Glucose 6-phosphate [cytosol] + Pyruvate [cytosol]

127. L-glutamate diffusion extracellular to periplasm
   L-glutamate [extracellular space] <=> L-glutamate [periplasm]

128. L-glutamate transport via ABC system, periplasmatic, EC 3.6.3.21
   ATP [cytosol] + L-glutamate [periplasm] + H2O [cytosol] => ADP [cytosol] + L-glutamate [cytosol] + H+ [cytosol] + phosphate [cytosol]

129. L-glutamate transport via proton symport, reversible, periplasmatic
   L-glutamate [periplasm] + H+ [periplasm] <=> L-glutamate [cytosol] + H+ [cytosol]

130. Na+/glutamate symport (reversible), periplasmatic
   L-glutamate [periplasm] + Sodium [periplasm] <=> L-glutamate [cytosol] + Sodium [cytosol]

131. Glycyl-L-asparagine diffusion extracellular to periplasm
   Glycyl-L-asparagine [extracellular space] <=> Glycyl-L-asparagine [periplasm]

132. Glycyl-L-asparagine transport via ABC system, periplasmatic
   ATP [cytosol] + Glycyl-L-asparagine [periplasm] + H2O [cytosol] => ADP [cytosol] + Glycyl-L-asparagine [cytosol] + H+ [cytosol] + phosphate [cytosol]

133. Glycyl-L-aspartate diffusion extracellular to periplasm
   Glycyl-L-aspartate [extracellular space] <=> Glycyl-L-aspartate [periplasm]

134. Glycyl-L-aspartate transport via ABC system, periplasmatic
   ATP [cytosol] + Glycyl-L-aspartate [periplasm] + H2O [cytosol] => ADP [cytosol] + Glycyl-L-aspartate [cytosol] + H+ [cytosol] + phosphate [cytosol]

135. glycine betaine diffusion extracellular to periplasm
   glycine betaine [extracellular space] <=> glycine betaine [periplasm]

136. Glycine betaine transport via ABC system, periplasmatic
   ATP [cytosol] + glycine betaine [periplasm] + H2O [cytosol] => ADP [cytosol] + glycine betaine [cytosol] + H+ [cytosol] + phosphate [cytosol]

137. Glycine betaine transport via proton symport, reversible, periplasmatic
   glycine betaine [periplasm] + H+ [periplasm] <=> glycine betaine [cytosol] + H+ [cytosol]

138. Gly-Cys diffusion extracellular to periplasm
   Gly-Cys [extracellular space] <=> Gly-Cys [periplasm]

139. Gly-Cys ABC transporter, periplasmatic
   ATP [cytosol] + Gly-Cys [periplasm] + H2O [cytosol] => ADP [cytosol] + Gly-Cys [cytosol] + H+ [cytosol] + phosphate [cytosol]

140. Glycyl-L-glutamine diffusion extracellular to periplasm
   Glycyl-L-glutamine [extracellular space] <=> Glycyl-L-glutamine [periplasm]

141. Glycyl-L-glutamine transport via ABC system, periplasmatic
   ATP [cytosol] + Glycyl-L-glutamine [periplasm] + H2O [cytosol] => ADP [cytosol] + Glycyl-L-glutamine [cytosol] + H+ [cytosol] + phosphate [cytosol]

142. Glycyl-L-glutamate diffusion extracellular to periplasm
   Glycyl-L-glutamate [extracellular space] <=> Glycyl-L-glutamate [periplasm]

143. Glycyl-L-glutamate transport via ABC system, periplasmatic
   ATP [cytosol] + Glycyl-L-glutamate [periplasm] + H2O [cytosol] => ADP [cytosol] + Glycyl-L-glutamate [cytosol] + H+ [cytosol] + phosphate [cytosol]

144. Glycylleucine diffusion extracellular to periplasm
   Glycylleucine [extracellular space] <=> Glycylleucine [periplasm]

145. Transport of Glycylleucine by the Apical Pept1 Amino Acid Transporters, periplasmatic
   Glycylleucine [periplasm] + H+ [periplasm] => Glycylleucine [cytosol] + H+ [cytosol]

146. Glycyl-L-methionine diffusion extracellular to periplasm
   Glycyl-L-methionine [extracellular space] <=> Glycyl-L-methionine [periplasm]

147. Glycyl-L-methionine transport via ABC system, periplasmatic
   ATP [cytosol] + Glycyl-L-methionine [periplasm] + H2O [cytosol] => ADP [cytosol] + Glycyl-L-methionine [cytosol] + H+ [cytosol] + phosphate [cytosol]

148. Glycylphenylalanine diffusion extracellular to periplasm
   Glycylphenylalanine [extracellular space] <=> Glycylphenylalanine [periplasm]

149. Glycyl-L-phenylalanine transport via ABC system, periplasmatic
   ATP [cytosol] + Glycylphenylalanine [periplasm] + H2O [cytosol] => ADP [cytosol] + Glycylphenylalanine [cytosol] + H+ [cytosol] + phosphate [cytosol]

Subsystem: Transport, periplasmatic